AGORA 1.03 Ochrobactrum anthropi ATCC 49188: Transport, extracellular (part 2 of 2)
Organism: Ochrobactrum anthropi ATCC 49188
170 reactions and 215 genes.

77. Glycyl-L-phenylalanine transport via ABC system
   ATP [cytosol] + Glycylphenylalanine [extracellular space] + H2O [cytosol] → ADP [cytosol] + Glycylphenylalanine [cytosol] + H+ [cytosol] + phosphate [cytosol]
   Genes: (g.1468.peg.3450 or g.1468.peg.2086 or g.1468.peg.1834 or g.1468.peg.4870 or g.1468.peg.3514) or (g.1468.peg.3459 or g.1468.peg.3351) or (g.1468.peg.3354 or g.1468.peg.3982 or g.1468.peg.4334 or g.1468.peg.3501 or g.1468.peg.2008) or (g.1468.peg.1506 or g.1468.peg.2957 or g.1468.peg.2937 or g.1468.peg.15 or g.1468.peg.2687 or g.1468.peg.241 or g.1468.peg.2739 or g.1468.peg.3861 or g.1468.peg.3180 or g.1468.peg.3118 or g.1468.peg.2966 or g.1468.peg.3167) or (g.1468.peg.2107 or g.1468.peg.3603 or g.1468.peg.1249 or g.1468.peg.3614 or g.1468.peg.3431 or g.1468.peg.3787 or g.1468.peg.4983)

78. Glycyl-L-proline transport via ABC system
   ATP [cytosol] + Glycylproline [extracellular space] + H2O [cytosol] → ADP [cytosol] + Glycylproline [cytosol] + H+ [cytosol] + phosphate [cytosol]
   Genes: (g.1468.peg.3450 or g.1468.peg.4870 or g.1468.peg.3514 or g.1468.peg.2086 or g.1468.peg.1834) or (g.1468.peg.3351 or g.1468.peg.3459) or (g.1468.peg.3982 or g.1468.peg.3354 or g.1468.peg.2008 or g.1468.peg.3501 or g.1468.peg.4334) or (g.1468.peg.2966 or g.1468.peg.3167 or g.1468.peg.3118 or g.1468.peg.241 or g.1468.peg.3861 or g.1468.peg.2739 or g.1468.peg.3180 or g.1468.peg.1506 or g.1468.peg.2957 or g.1468.peg.2937 or g.1468.peg.15 or g.1468.peg.2687) or (g.1468.peg.3787 or g.1468.peg.4983 or g.1468.peg.2107 or g.1468.peg.3603 or g.1468.peg.1249 or g.1468.peg.3614 or g.1468.peg.3431)

79. Glycyl-L-tyrosine transport via ABC system
   ATP [cytosol] + Glycyl-L-tyrosine [extracellular space] + H2O [cytosol] → ADP [cytosol] + Glycyl-L-tyrosine [cytosol] + H+ [cytosol] + phosphate [cytosol]
   Genes: (g.1468.peg.3450 or g.1468.peg.2086 or g.1468.peg.1834 or g.1468.peg.4870 or g.1468.peg.3514) or (g.1468.peg.3351 or g.1468.peg.3459) or (g.1468.peg.3354 or g.1468.peg.3982 or g.1468.peg.3501 or g.1468.peg.4334 or g.1468.peg.2008) or (g.1468.peg.2957 or g.1468.peg.1506 or g.1468.peg.15 or g.1468.peg.2937 or g.1468.peg.2687 or g.1468.peg.241 or g.1468.peg.3861 or g.1468.peg.2739 or g.1468.peg.3180 or g.1468.peg.3118 or g.1468.peg.2966 or g.1468.peg.3167) or (g.1468.peg.4983 or g.1468.peg.3787 or g.1468.peg.3614 or g.1468.peg.3431 or g.1468.peg.1249 or g.1468.peg.3603 or g.1468.peg.2107)

80. Glycine Reversible Transport via Proton Symport
   Glycine [extracellular space] + H+ [extracellular space] ⇌ Glycine [cytosol] + H+ [cytosol]
   Genes: g.1468.peg.3250

81. glutathione transport
   Reduced glutathione [extracellular space] → Reduced glutathione [cytosol]

82. guanine transport in via proton symport reversible
   Guanine [extracellular space] + H+ [extracellular space] ⇌ Guanine [cytosol] + H+ [cytosol]

83. H2O Transport via Diffusion
   H2O [extracellular space] ⇌ H2O [cytosol]
   Genes: unknown gene

84. h2s transport (diffusion)
   Hydrogen sulfide [extracellular space] ⇌ Hydrogen sulfide [cytosol]

85. Heme transport via ABC system, EC 3.6.3.41
   ATP [cytosol] + H2O [cytosol] + Protoheme [extracellular space] → ADP [cytosol] + H+ [cytosol] + Protoheme [cytosol] + phosphate [cytosol]

86. Mercury (Hg+2) ABC transporter
   ATP [cytosol] + H2O [cytosol] + Hg2+ [cytosol] → ADP [cytosol] + H+ [cytosol] + Hg2+ [extracellular space] + phosphate [cytosol]
   Genes: g.1468.peg.2077 or g.1468.peg.4963 or g.1468.peg.2708 or g.1468.peg.4354 or g.1468.peg.4048 or g.1468.peg.2581

87. L-histidine transport via ABC system, EC 3.6.3.21
   ATP [cytosol] + H2O [cytosol] + L-histidine [extracellular space] → ADP [cytosol] + H+ [cytosol] + L-histidine [cytosol] + phosphate [cytosol]
   Genes: g.1468.peg.2266

88. L-histidine reversible transport via proton symport
   H+ [extracellular space] + L-histidine [extracellular space] ⇌ H+ [cytosol] + L-histidine [cytosol]

89. Hypoxanthine Transport
   Hypoxanthine [extracellular space] ⇌ Hypoxanthine [cytosol]
   Genes: g.1468.peg.3852

90. L-isoleucine transport via ABC system
   ATP [cytosol] + H2O [cytosol] + L-isoleucine [extracellular space] → ADP [cytosol] + H+ [cytosol] + L-isoleucine [cytosol] + phosphate [cytosol]
   Genes: (g.1468.peg.4581 or g.1468.peg.3085 or g.1468.peg.3559 or g.1468.peg.3337 or g.1468.peg.789 or g.1468.peg.3424 or g.1468.peg.379) or g.1468.peg.1075 or (g.1468.peg.781 or g.1468.peg.3298 or g.1468.peg.3711 or g.1468.peg.608 or g.1468.peg.3818 or g.1468.peg.3804) or (g.1468.peg.4376 or g.1468.peg.3689 or g.1468.peg.536 or g.1468.peg.904 or g.1468.peg.3588) or (g.1468.peg.3806 or g.1468.peg.664 or g.1468.peg.3835 or g.1468.peg.3076 or g.1468.peg.4405 or g.1468.peg.3920 or g.1468.peg.862)

91. L-leucine transport via ABC system
   ATP [cytosol] + H2O [cytosol] + L-leucine [extracellular space] → ADP [cytosol] + H+ [cytosol] + L-leucine [cytosol] + phosphate [cytosol]
   Genes: (g.1468.peg.789 or g.1468.peg.3337 or g.1468.peg.3559 or g.1468.peg.4581 or g.1468.peg.3085 or g.1468.peg.379 or g.1468.peg.3424) or g.1468.peg.1075 or (g.1468.peg.781 or g.1468.peg.3298 or g.1468.peg.3711 or g.1468.peg.608 or g.1468.peg.3818 or g.1468.peg.3804) or (g.1468.peg.536 or g.1468.peg.904 or g.1468.peg.3588 or g.1468.peg.3689 or g.1468.peg.4376) or (g.1468.peg.3076 or g.1468.peg.664 or g.1468.peg.3806 or g.1468.peg.3835 or g.1468.peg.862 or g.1468.peg.4405 or g.1468.peg.3920) or (g.1468.peg.32 or g.1468.peg.4462 or g.1468.peg.868)

92. L-leucine reversible transport via proton symport
   H+ [extracellular space] + L-leucine [extracellular space] ⇌ H+ [cytosol] + L-leucine [cytosol]

93. L-lysine transport out via proton antiport reversible
   H+ [extracellular space] + L-lysinium(1+) [cytosol] ⇌ H+ [cytosol] + L-lysinium(1+) [extracellular space]
   Genes: g.1468.peg.1587 or g.1468.peg.2153 or g.1468.peg.2335

94. L-Lactate Reversible Transport via Proton Symport
   H+ [extracellular space] + (S)-lactate [extracellular space] ⇌ H+ [cytosol] + (S)-lactate [cytosol]
   Genes: g.1468.peg.28

95. maltohexaose transport via ABC system
   ATP [cytosol] + H2O [cytosol] + Maltohexaose [extracellular space] → ADP [cytosol] + H+ [cytosol] + Maltohexaose [cytosol] + phosphate [cytosol]
   Genes: (g.1468.peg.2595 or g.1468.peg.2864) or (g.1468.peg.3035 or g.1468.peg.2268 or g.1468.peg.3525 or g.1468.peg.2802) or (g.1468.peg.3639 or g.1468.peg.2420 or g.1468.peg.3152 or g.1468.peg.2893) or (g.1468.peg.2126 or g.1468.peg.2821)

96. Maltotriose transport via ABC system, EC 3.6.3
   ATP [cytosol] + H2O [cytosol] + maltotriose [extracellular space] → ADP [cytosol] + H+ [cytosol] + maltotriose [cytosol] + phosphate [cytosol]
   Genes: (g.1468.peg.2864 or g.1468.peg.2595) and (g.1468.peg.3639 or g.1468.peg.3152 or g.1468.peg.2420 or g.1468.peg.2893) and (g.1468.peg.3035 or g.1468.peg.2802 or g.1468.peg.2268 or g.1468.peg.3525) and (g.1468.peg.2126 or g.1468.peg.2821)

97. maltose transport via ABC system, EC 3.6.3.19
   ATP [cytosol] + H2O [cytosol] + Maltose [extracellular space] → ADP [cytosol] + H+ [cytosol] + Maltose [cytosol] + phosphate [cytosol]
   Genes: (g.1468.peg.3639 or g.1468.peg.3152 or g.1468.peg.2420 or g.1468.peg.2893) or unknown genes and g.1468.peg.4107) or ((g.1468.peg.2595 or g.1468.peg.2864) and (g.1468.peg.3525 or g.1468.peg.2268 or g.1468.peg.2802 or g.1468.peg.3035) and (g.1468.peg.2126 or g.1468.peg.2821))

98. maltose transport via PEP:Pyr PTS
   Maltose [extracellular space] + Phosphoenolpyruvate [cytosol] → Maltose 6-phosphate [cytosol] + pyruvate [cytosol]
   Genes: unknown gene and g.1468.peg.3330 and unknown genes

99. mannose transport via ABC transporter
   ATP [cytosol] + H2O [cytosol] + D-Mannose [extracellular space] → ADP [cytosol] + H+ [cytosol] + D-Mannose [cytosol] + phosphate [cytosol]

100. D-mannose transport via PEP:Pyr PTS
   D-Mannose [extracellular space] + Phosphoenolpyruvate [cytosol] → D-Mannose 6-phosphate [cytosol] + pyruvate [cytosol]
   Genes: unknown genes and g.1468.peg.3330 and unknown genes

101. L-methionyl-L-alanine transport via ABC system
   ATP [cytosol] + H2O [cytosol] + L-methionyl-L-alanine [extracellular space] → ADP [cytosol] + H+ [cytosol] + L-methionyl-L-alanine [cytosol] + phosphate [cytosol]
   Genes: (g.1468.peg.4870 or g.1468.peg.3514 or g.1468.peg.2086 or g.1468.peg.1834 or g.1468.peg.3450) or (g.1468.peg.3351 or g.1468.peg.3459) or (g.1468.peg.3354 or g.1468.peg.3982 or g.1468.peg.2008 or g.1468.peg.3501 or g.1468.peg.4334) or (g.1468.peg.2687 or g.1468.peg.2937 or g.1468.peg.15 or g.1468.peg.2957 or g.1468.peg.1506 or g.1468.peg.3180 or g.1468.peg.2739 or g.1468.peg.3861 or g.1468.peg.241 or g.1468.peg.3118 or g.1468.peg.3167 or g.1468.peg.2966) or (g.1468.peg.3787 or g.1468.peg.4983 or g.1468.peg.3603 or g.1468.peg.2107 or g.1468.peg.3614 or g.1468.peg.3431 or g.1468.peg.1249)

102. D-methionine transport via ABC system
   ATP [cytosol] + H2O [cytosol] + D-Methionine [extracellular space] → ADP [cytosol] + H+ [cytosol] + D-Methionine [cytosol] + phosphate [cytosol]
   Genes: (g.1468.peg.3313 or g.1468.peg.778 or g.1468.peg.4468) and unknown gene and (g.1468.peg.532 or g.1468.peg.3051)

103. L-methionine S-oxide transport via ABC system
   ATP [cytosol] + H2O [cytosol] + L-Methionine Sulfoxide [extracellular space] → ADP [cytosol] + H+ [cytosol] + L-Methionine Sulfoxide [cytosol] + phosphate [cytosol]
   Genes: (g.1468.peg.3313 or g.1468.peg.4468 or g.1468.peg.778) and unknown gene and (g.1468.peg.532 or g.1468.peg.3051)

104. L-methionine-S-oxide reductase, reversible
   L-Methionine Sulfoxide + Reduced thioredoxin ⇌ H2O + L-methionine + Oxidized thioredoxin  (cytosol)
   Genes: g.1468.peg.17

105. L-methionine reversible transport via proton symport
   H+ [extracellular space] + L-methionine [extracellular space] ⇌ H+ [cytosol] + L-methionine [cytosol]

106. L-methionine R-oxide transport via ABC system
   ATP [cytosol] + H2O [cytosol] + L-methionine-R-sulfoxide [extracellular space] → ADP [cytosol] + H+ [cytosol] + L-methionine-R-sulfoxide [cytosol] + phosphate [cytosol]
   Genes: (g.1468.peg.778 or g.1468.peg.4468 or g.1468.peg.3313) and unknown gene and (g.1468.peg.532 or g.1468.peg.3051)

107. L-methionine transport via ABC system
   ATP [cytosol] + H2O [cytosol] + L-methionine [extracellular space] → ADP [cytosol] + H+ [cytosol] + L-methionine [cytosol] + phosphate [cytosol]
   Genes: (g.1468.peg.532 or g.1468.peg.3051) and unknown gene and (g.1468.peg.3313 or g.1468.peg.778 or g.1468.peg.4468)

108. Menaquinone secretion (menaquinone 7)
   Menaquinone 7 [extracellular space] → Menaquinone 7 [cytosol]
   Genes: unknown gene

109. mannitol transport via PEP:Pyr PTS
   D-Mannitol [extracellular space] + Phosphoenolpyruvate [cytosol] → D-Mannitol 1-phosphate [cytosol] + pyruvate [cytosol]
   Genes: unknown genes and g.1468.peg.3330

110. manganese transport via ABC system, EC 3.6.3.35
   ATP [cytosol] + H2O [cytosol] + Mn2+ [extracellular space] → ADP [cytosol] + H+ [cytosol] + Mn2+ [cytosol] + phosphate [cytosol]
   Genes: g.1468.peg.3964 and g.1468.peg.3538 and g.1468.peg.3991 and g.1468.peg.3223

111. manganese transport in via proton symport
   H+ [extracellular space] + Mn2+ [extracellular space] → H+ [cytosol] + Mn2+ [cytosol]
   Genes: g.1468.peg.175

112. Nitrous oxide transport, diffusion
   Nitrous oxide [extracellular space] ⇌ Nitrous oxide [cytosol]

113. Nitrogen transport, diffusion
   Nitrogen [extracellular space] ⇌ Nitrogen [cytosol]

114. Nicotinic acid transport by proton symport reversible
   H+ [cytosol] + Nicotinate [cytosol] ⇌ H+ [extracellular space] + Nicotinate [extracellular space]

115. Sodium Proton Antiporter (H:Na Is 1:1)
   H+ [extracellular space] + Sodium [cytosol] ⇌ H+ [cytosol] + Sodium [extracellular space]
   Genes: g.1468.peg.4167 or g.1468.peg.1159

116. Transport of Ammonium ion
   Ammonium [extracellular space] ⇌ Ammonium [cytosol]
   Genes: g.1468.peg.300

117. nitrite transport in via proton symport, reversible
   H+ [extracellular space] + Nitrite [extracellular space] ⇌ H+ [cytosol] + Nitrite [cytosol]
   Genes: g.1468.peg.2488

118. nitrate transport via ABC system
   ATP [cytosol] + H2O [cytosol] + Nitrate [extracellular space] → ADP [cytosol] + H+ [cytosol] + Nitrate [cytosol] + phosphate [cytosol]
   Genes: g.1468.peg.2745

119. nitrate transport in via proton symport
   H+ [extracellular space] + Nitrate [extracellular space] → H+ [cytosol] + Nitrate [cytosol]
   Genes: g.1468.peg.2488

120. Transport of Nitric Oxide (Diffusion)
   Nitric oxide [extracellular space] ⇌ Nitric oxide [cytosol]

121. NADH:flavorubredoxin oxidoreductase, EC 1.7.1.14
   H+ + NADH + 2 Nitric oxide → H2O + Nitrous oxide + NAD+  (cytosol)
   Genes: g.1468.peg.3545 or g.1468.peg.3635

122. O2 Transport (Diffusion)
   O2 [extracellular space] ⇌ O2 [cytosol]
   Genes: unknown gene

123. Lead (Pb+2) ABC transporter
   ATP [cytosol] + H2O [cytosol] + Lead [cytosol] → ADP [cytosol] + H+ [cytosol] + Lead [extracellular space] + phosphate [cytosol]
   Genes: g.1468.peg.2077 or g.1468.peg.4354 or g.1468.peg.4048 or g.1468.peg.2581 or g.1468.peg.4963 or g.1468.peg.2708

124. L-phenylalanine reversible transport via proton symport
   H+ [extracellular space] + L-phenylalanine [extracellular space] ⇌ H+ [cytosol] + L-phenylalanine [cytosol]

125. phosphate transport via ABC system, EC 3.6.3.27
   ATP [cytosol] + H2O [cytosol] + phosphate [extracellular space] → ADP [cytosol] + H+ [cytosol] + 2 phosphate [cytosol]
   Genes: g.1468.peg.4939 and g.1468.peg.4678 and g.1468.peg.4085 and g.1468.peg.4461

126. PIt7ir
   3 Sodium [extracellular space] + phosphate [extracellular space] → 3 Sodium [cytosol] + phosphate [cytosol]
   Genes: g.1468.peg.359

127. Transport of Proline via Pat4
   L-proline [extracellular space] ⇌ L-proline [cytosol]
   Genes: g.1468.peg.163

128. L proline transport in via proton symport
   H+ [extracellular space] + L-proline [extracellular space] → H+ [cytosol] + L-proline [cytosol]

129. Putrescine-ABC transport, EC 3.6.3.31
   ATP [cytosol] + H2O [cytosol] + Putrescine [extracellular space] → ADP [cytosol] + H+ [cytosol] + phosphate [cytosol] + Putrescine [cytosol]
   Genes: g.1468.peg.3170 and unknown genes and g.1468.peg.3743 and (g.1468.peg.3049 or g.1468.peg.3858) and unknown genes

130. putrescine transport in via proton symport
   H+ [extracellular space] + Putrescine [extracellular space] ⇌ H+ [cytosol] + Putrescine [cytosol]

131. Pyridoxamine transport via ECF transporter
   ATP [cytosol] + H2O [cytosol] + Pyridoxamine [extracellular space] → ADP [cytosol] + H+ [cytosol] + phosphate [cytosol] + Pyridoxamine [cytosol]

132. Pyridoxine transport via ECF transporter
   ATP [cytosol] + H2O [cytosol] + Pyridoxine [extracellular space] → ADP [cytosol] + H+ [cytosol] + phosphate [cytosol] + Pyridoxine [cytosol]

133. Pyridoxal transport via ECF transporter
   ATP [cytosol] + H2O [cytosol] + Pyridoxal [extracellular space] → ADP [cytosol] + H+ [cytosol] + phosphate [cytosol] + Pyridoxal [cytosol]

134. riboflavin transport in via proton symport reversible
   H+ [extracellular space] + Riboflavin [extracellular space] ⇌ H+ [cytosol] + Riboflavin [cytosol]
   Genes: unknown gene

135. L-rhamnose transport via proton symport
   H+ [extracellular space] + L-Rhamnose [extracellular space] ⇌ H+ [cytosol] + L-Rhamnose [cytosol]

136. salicin transport via PEP:Pyr PTS
   Phosphoenolpyruvate [cytosol] + Salicin [extracellular space] → pyruvate [cytosol] + Salicin 6-phosphate [cytosol]
   Genes: unknown gene and g.1468.peg.3330 and unknown genes

137. D sorbitol transport via PEPPyr PTS
   Phosphoenolpyruvate [cytosol] + D-glucitol [extracellular space] → pyruvate [cytosol] + D-Sorbitol 6-phosphate [cytosol]
   Genes: g.1468.peg.3064 and g.1468.peg.3851 and g.1468.peg.3766 and g.1468.peg.3330 and unknown gene

138. L-serine reversible transport via proton symport
   H+ [extracellular space] + L-serine [extracellular space] ⇌ H+ [cytosol] + L-serine [cytosol]
   Genes: g.1468.peg.3250

139. sulfate transport in via proton symport
   H+ [extracellular space] + sulfate [extracellular space] ⇌ H+ [cytosol] + sulfate [cytosol]

140. spermidine transport via ABC system, EC 3.6.3.31
   ATP [cytosol] + H2O [cytosol] + Spermidine [extracellular space] → ADP [cytosol] + H+ [cytosol] + phosphate [cytosol] + Spermidine [cytosol]
   Genes: unknown genes and g.1468.peg.3743 and (g.1468.peg.3858 or g.1468.peg.3049) and g.1468.peg.3170

141. succinate transport via proton symport
   H+ [extracellular space] + Succinate [extracellular space] ⇌ H+ [cytosol] + Succinate [cytosol]

142. sucrose transport via PEP:Pyr PTS
   Phosphoenolpyruvate [cytosol] + Sucrose [extracellular space] → pyruvate [cytosol] + Sucrose 6-phosphate [cytosol]
   Genes: g.1468.peg.3330 and unknown genes

143. sulfate transport via ABC system, EC 3.6.3.25
   ATP [cytosol] + H2O [cytosol] + sulfate [extracellular space] → ADP [cytosol] + H+ [cytosol] + phosphate [cytosol] + sulfate [cytosol]
   Genes: (g.1468.peg.1471 or g.1468.peg.288) and g.1468.peg.956 and (g.1468.peg.425 or g.1468.peg.1068) and (g.1468.peg.1204 or g.1468.peg.426)

144. taurine transport via ABC system, EC 3.6.3.36
   ATP [cytosol] + H2O [cytosol] + Taurine [extracellular space] → ADP [cytosol] + H+ [cytosol] + phosphate [cytosol] + Taurine [cytosol]
   Genes: g.1468.peg.2745 or g.1468.peg.2753 or g.1468.peg.2243 or g.1468.peg.2721

145. thiamine transport via ABC system
   ATP [cytosol] + H2O [cytosol] + Thiamin [extracellular space] → ADP [cytosol] + H+ [cytosol] + phosphate [cytosol] + Thiamin [cytosol]
   Genes: g.1468.peg.201 and g.1468.peg.730 and g.1468.peg.564

146. L-threonine reversible transport via proton symport
   H+ [extracellular space] + L-threonine [extracellular space] ⇌ H+ [cytosol] + L-threonine [cytosol]

147. trehalose transport via PEP:Pyr PTS, EC 2.7.1.69
   Phosphoenolpyruvate [cytosol] + Trehalose [extracellular space] → pyruvate [cytosol] + alpha,alpha-Trehalose 6-phosphate [cytosol]
   Genes: unknown genes and g.1468.peg.3330 and unknown gene

148. L-tryptophan reversible transport via proton symport
   H+ [extracellular space] + L-tryptophan [extracellular space] ⇌ H+ [cytosol] + L-tryptophan [cytosol]
   Genes: unknown gene

149. thiosulfate transport via ABC system, EC 3.6.3.25
   ATP [cytosol] + H2O [cytosol] + thiosulfate(2-) [extracellular space] → ADP [cytosol] + H+ [cytosol] + phosphate [cytosol] + thiosulfate(2-) [cytosol]
   Genes: (g.1468.peg.1204 or g.1468.peg.426) or g.1468.peg.956

150. Tyramine transport in via proton symport reversible
   H+ [extracellular space] + tyraminium [extracellular space] ⇌ H+ [cytosol] + tyraminium [cytosol]

151. L-tyrosine reversible transport via proton symport
   H+ [extracellular space] + L-tyrosine [extracellular space] ⇌ H+ [cytosol] + L-tyrosine [cytosol]

152. Urea Transport via Facilitate Diffusion
   Urea [extracellular space] ⇌ Urea [cytosol]
   Genes: g.1468.peg.1829

153. L-valine transport via ABC system
   ATP [cytosol] + H2O [cytosol] + L-valine [extracellular space] → ADP [cytosol] + H+ [cytosol] + phosphate [cytosol] + L-valine [cytosol]
   Genes: (g.1468.peg.3337 or g.1468.peg.789 or g.1468.peg.4581 or g.1468.peg.3085 or g.1468.peg.3559 or g.1468.peg.379 or g.1468.peg.3424) or g.1468.peg.1075 or (g.1468.peg.3711 or g.1468.peg.608 or g.1468.peg.3804 or g.1468.peg.3818 or g.1468.peg.781 or g.1468.peg.3298) or (g.1468.peg.904 or g.1468.peg.536 or g.1468.peg.3588 or g.1468.peg.3689 or g.1468.peg.4376) or (g.1468.peg.4405 or g.1468.peg.3920 or g.1468.peg.862 or g.1468.peg.3076 or g.1468.peg.3806 or g.1468.peg.664 or g.1468.peg.3835)

154. L-valine reversible transport via proton symport
   H+ [extracellular space] + L-valine [extracellular space] ⇌ H+ [cytosol] + L-valine [cytosol]

155. xanthine transport in via proton symport
   H+ [extracellular space] + Xanthine [extracellular space] ⇌ H+ [cytosol] + Xanthine [cytosol]
   Genes: g.1468.peg.240

156. D-xylose transport via ABC system
   ATP [cytosol] + H2O [cytosol] + aldehydo-D-xylose [extracellular space] → ADP [cytosol] + H+ [cytosol] + phosphate [cytosol] + aldehydo-D-xylose [cytosol]
   Genes: (g.1468.peg.2370 or g.1468.peg.2057) and (g.1468.peg.2728 or g.1468.peg.2404) and (g.1468.peg.2249 or g.1468.peg.2859)

157. Active Transport
   Citrate [extracellular space] + H+ [extracellular space] ⇌ Citrate [cytosol] + H+ [cytosol]

158. Major Facilitator (Mfs) Tcdb:2.A.18.6.3
   L-glutamate(1-) [extracellular space] + Sodium [extracellular space] → L-glutamate(1-) [cytosol] + Sodium [cytosol]
   Genes: g.1468.peg.4991

159. Major Facilitator(MFS) TCDB:2.A.1.14.6
   Chloride [extracellular space] ⇌ Chloride [cytosol]
   Genes: g.1468.peg.2789 or g.1468.peg.3980

160. cobalt transport in/out via permease (no H+)
   Co2+ [cytosol] ⇌ Co2+ [extracellular space]
   Genes: g.1468.peg.2851

161. Cobalt transport via ABC system
   ATP [cytosol] + Co2+ [extracellular space] + H2O [cytosol] → ADP [cytosol] + Co2+ [cytosol] + H+ [cytosol] + phosphate [cytosol]

162. Copper transport via ABC system, EC 3.6.3.4
   ATP [cytosol] + Cu2+ [extracellular space] + H2O [cytosol] → ADP [cytosol] + Cu2+ [cytosol] + H+ [cytosol] + phosphate [cytosol]
   Genes: g.1468.peg.2077 or g.1468.peg.4336 or g.1468.peg.2708 or g.1468.peg.4963 or g.1468.peg.4354 or g.1468.peg.2581 or g.1468.peg.4048

163. Copper export via ATPase, EC 3.6.3, 3.6.3.4
   ATP [cytosol] + Cu2+ [cytosol] + H2O [cytosol] → ADP [cytosol] + Cu2+ [extracellular space] + H+ [cytosol] + phosphate [cytosol]
   Genes: g.1468.peg.2708 or g.1468.peg.4963 or g.1468.peg.4048 or g.1468.peg.4354 or g.1468.peg.2581 or g.1468.peg.2077 or g.1468.peg.4336

164. magnesium transport via ABC system, EC 3.6.3.2
   ATP [cytosol] + H2O [cytosol] + magnesium [extracellular space] → ADP [cytosol] + H+ [cytosol] + magnesium [cytosol] + phosphate [cytosol]
   Genes: unknown gene

165. magnesium transport in/out via permease (no H+)
   magnesium [cytosol] ⇌ magnesium [extracellular space]
   Genes: g.1468.peg.2851

166. propionate transporter, irreversible
   propionate [cytosol] → propionate [extracellular space]

167. propionate transport in via proton symport irreversible
   H+ [extracellular space] + propionate [extracellular space] → H+ [cytosol] + propionate [cytosol]

168. Propionate transport via proton symport reversible
   H+ [cytosol] + propionate [cytosol] ⇌ H+ [extracellular space] + propionate [extracellular space]

169. D-ribose transport out via ABC system
   ATP [cytosol] + H2O [cytosol] + D-ribose [cytosol] → ADP [cytosol] + H+ [cytosol] + phosphate [cytosol] + D-ribose [extracellular space]
   Genes: (g.1468.peg.2920 or g.1468.peg.2878 or g.1468.peg.3917 or g.1468.peg.3745 or g.1468.peg.2658 or g.1468.peg.3693 or g.1468.peg.3022 or g.1468.peg.2313) and (g.1468.peg.3815 or g.1468.peg.3664 or g.1468.peg.2967 or g.1468.peg.2138 or g.1468.peg.2968 or g.1468.peg.3895 or g.1468.peg.3399 or g.1468.peg.3356 or g.1468.peg.3565 or g.1468.peg.3767 or g.1468.peg.2133 or g.1468.peg.2601 or g.1468.peg.2999 or g.1468.peg.4966 or g.1468.peg.2757) and unknown gene and (g.1468.peg.2334 or g.1468.peg.2990 or g.1468.peg.3221 or g.1468.peg.2699)

170. D-ribose transport via ABC system, EC 3.6.3.17
   ATP [cytosol] + H2O [cytosol] + D-ribose [extracellular space] → ADP [cytosol] + H+ [cytosol] + phosphate [cytosol] + D-ribose [cytosol]
   Genes: (g.1468.peg.3895 or g.1468.peg.2967 or g.1468.peg.2138 or g.1468.peg.2968 or g.1468.peg.3356 or g.1468.peg.3399 or g.1468.peg.3664 or g.1468.peg.3815 or g.1468.peg.4966 or g.1468.peg.2999 or g.1468.peg.2601 or g.1468.peg.2757 or g.1468.peg.3565 or g.1468.peg.2133 or g.1468.peg.3767) and (g.1468.peg.3917 or g.1468.peg.3693 or g.1468.peg.3022 or g.1468.peg.2313 or g.1468.peg.3745 or g.1468.peg.2658 or g.1468.peg.2920 or g.1468.peg.2878) and (g.1468.peg.2334 or g.1468.peg.2990 or g.1468.peg.3221 or g.1468.peg.2699) and unknown gene